Glycine and Serine Metabolism in Bacillus subtilis subsp. subtilis str. 168
Subsystem of tl1_transposed_filled_constrained (YahyaFarooqi/AntiGEM), a genome-scale metabolic model of Bacillus subtilis subsp. subtilis str. 168. It holds 4 reactions and 4 genes.
The model file names no subsystems; reactions are grouped by the subsystem or pathway that their identifiers have in BiGG, VMH, KEGG or MetaCyc, so a group may be only a fragment of its pathway.

1. Phosphoglycerate dehydrogenase (PGCD), EC 1.1.1.95
   3-Phospho-D-glycerate + NAD+ → 3-Phosphohydroxypyruvate + H+ + NADH  (cytosol)
   Genes: serA [BSU23070]
   Rhea 12644, 12643; KEGG R01513; MetaNetX MNXR102527

2. Phosphoserine transaminase (PSERT), EC 2.6.1.52
   3-Phosphohydroxypyruvate + L-Glutamate → 2-Oxoglutarate + O-Phospho-L-serine  (cytosol)
   Genes: serC [BSU10020]
   Rhea 14331, 14329; KEGG R04173; MetaNetX MNXR103225

3. Phosphoserine phosphatase (L-serine) (PSP_L), EC 3.1.3.3
   H2O + O-Phospho-L-serine → Phosphate + L-Serine  (cytosol)
   Genes: rsbX [BSU04740]
   Rhea 21208, 21211; KEGG R00582; MetaNetX MNXR103260

4. Glycine hydroxymethyltransferase, reversible (GHMT2r), EC 2.1.2.1
   L-Serine + 5,6,7,8-Tetrahydrofolate → Glycine + H2O + 5,10-Methylenetetrahydrofolate  (cytosol)
   Genes: glyA [BSU36900]
   Rhea 15481, 15483; KEGG R00945; MetaNetX MNXR100142

Genes: glyA, serC, rsbX, serA